Phenylpropanoid biosynthesis in Enterobacteriaceae bacterium (strain FGI 57)
Subsystem of Path2Models BMID000000142321, a genome-scale metabolic model of Enterobacteriaceae bacterium (strain FGI 57). It holds 4 reactions and 4 genes.
The model assigns no subsystems; reactions are grouped by the KEGG pathway of their KEGG reaction, so a group may be only a fragment of its pathway. Arrows are two-way because the pipeline did not curate directions.

- 4-hydroxycinnamyl alcohol <=> p-hydroxyphenyl lignin in the intracellular. Donor:hydrogen-peroxide oxidoreductase (EC 1.11.1.21, 1.11.1.7), encoded by D782_4416.
- coniferol <=> guaiacyl lignin in the intracellular. Donor:hydrogen-peroxide oxidoreductase (EC 1.11.1.21, 1.11.1.7), encoded by D782_4416.
- sinapyl alcohol <=> syringal lignin in the intracellular. Donor:hydrogen-peroxide oxidoreductase (EC 1.11.1.21, 1.11.1.7), encoded by D782_4416.
- H2O + cis-beta-D-glucosyl-2-hydroxycinnamate <=> cis-2-coumarate + D-glucopyranose in the intracellular. beta-D-Glucosyl-2-coumarinate glucohydrolase (EC 3.2.1.21), encoded by D782_1495 or D782_1956 or D782_2634.